Riboflavin metabolism in an organism or community that the file does not name
Subsystem of SRR9205598.asm1 (Gibbons-Lab/2021_microbiome_course_data), a genome-scale metabolic model of an organism or community that the file does not name. It holds 3 reactions and 4 genes.
The model file names no subsystems; reactions are grouped by the subsystem or pathway that their identifiers have in BiGG, VMH, KEGG or MetaCyc, so a group may be only a fragment of its pathway.

- FMN C17H19N4O9P + H2O → Phosphate + Riboflavin C17H20N4O6 in the cytosol. Acid phosphatase (FMN) (EC 3.1.3.102, 3.1.3.2), encoded by k141_40_57 or k141_87_10.
- GTP + 3 H2O → 2 5 Diamino 6 hydroxy 4 5 phosphoribosylamino pyrimidine + Formate + 2 H+ + Diphosphate in the cytosol. GTP cyclohydrolase II, encoded by k141_76_10.
- 2 5 Diamino 6 hydroxy 4 5 phosphoribosylamino pyrimidine + H2O + H+ → 5-Amino-6-(5'-phosphoribosylamino)uracil + Ammonium in the cytosol. Diaminohydroxyphosphoribosylaminopyrimidine deaminase, encoded by k141_125_167.